# Degradation of aromatic compounds - Spiroplasma taiwanense
KEGG pathway stai01220
Organism: Spiroplasma taiwanense (Prokaryotes > Bacteria > Mycoplasmatota > Spiroplasma)
Derived from the reference map by orthology, which does not show that the pathway is active here.
Class: Pathway map

Reactions
1-Hydroxymethylnaphthalene => 1-Naphthaldehyde. 1-Hydroxymethylnaphthalene + NAD+ <=> 1-Naphthaldehyde + NADH + H+ (R06917, EC 1.1.1.1). Catalysed by alcohol dehydrogenase, propanol-preferring: STAIW_v1c00390.
(2-Naphthyl)methanol => 2-Naphthaldehyde. (2-Naphthyl)methanol + NAD+ <=> 2-Naphthaldehyde + NADH + H+ (R06927, EC 1.1.1.1). Catalysed by alcohol dehydrogenase, propanol-preferring: STAIW_v1c00390.
